SRR9222072.asm1 (Gibbons-Lab/2021_microbiome_course_data): Tyrosine, Tryptophan, and Phenylalanine Metabolism
Organism: an organism or community that the file does not name
17 reactions and 13 genes.
The model file names no subsystems; reactions are grouped by the subsystem or pathway that their identifiers have in BiGG, VMH, KEGG or MetaCyc, so a group may be only a fragment of its pathway.

reaction | equation | compartment | EC | gene rule | PMID
3-deoxy-D-arabino-heptulosonate 7-phosphate synthetase | D-Erythrose 4-phosphate + H2O + Phosphoenolpyruvate => 2-Dehydro-3-deoxy-D-arabino-heptonate 7-phosphate + Phosphate | cytosol | 2.5.1.54 | k79_28_44 | -
3-dehydroquinate synthase | 2-Dehydro-3-deoxy-D-arabino-heptonate 7-phosphate => 3-Dehydroquinate + Phosphate | cytosol | 4.2.3.4 | k79_28_95 or k79_50_98 | -
3-dehydroquinate dehydratase, irreversible | 3-Dehydroquinate => 3-Dehydroshikimate + H2O | cytosol | 4.2.1.10 | k79_117_54 or k79_28_95 or k79_29_7 | -
Shikimate dehydrogenase | 3-Dehydroshikimate + H+ + NADPH <=> NADP+ + Shikimate | cytosol | 1.1.1.25, 1.1.1.282 | k79_110_11 or k79_28_95 | -
Shikimate kinase | ATP + Shikimate => ADP + H+ + Shikimate 5-phosphate | cytosol | 2.7.1.71 | k79_28_95 or k79_50_98 | -
3-phosphoshikimate 1-carboxyvinyltransferase | Phosphoenolpyruvate + Shikimate 5-phosphate <=> 5-O-(1-Carboxyvinyl)-3-phosphoshikimate + Phosphate | cytosol | 2.5.1.19 | k79_28_94 or k79_28_95 | -
Chorismate synthase | 5-O-(1-Carboxyvinyl)-3-phosphoshikimate => Chorismate + Phosphate | cytosol | 4.2.3.5 | k79_28_96 | -
Chorismate mutase | Chorismate => Prephenate | cytosol | 5.4.99.5 | k79_28_44 | -
Prephenate dehydrogenase | NAD+ + Prephenate => 3-(4-Hydroxyphenyl)pyruvate + CO2 + NADH | cytosol | 1.3.1.12 | k79_28_94 | -
Tyrosine transaminase | 2-Oxoglutarate + L-Tyrosine <=> 3-(4-Hydroxyphenyl)pyruvate + L-Glutamate | cytosol | 2.6.1.1, 2.6.1.5, 2.6.1.57, 2.6.1.9 | k79_60_60 or k79_65_20 or k79_85_50 or k79_90_23 | -
Tyrosine transaminase  irreversible | 3-(4-Hydroxyphenyl)pyruvate + L-Glutamate => 2-Oxoglutarate + L-Tyrosine | cytosol | 2.6.1.1, 2.6.1.5, 2.6.1.57, 2.6.1.9 | k79_116_51 or k79_85_50 | -
Phenylalanine transaminase | 2-Oxoglutarate + L-Phenylalanine <=> L-Glutamate + Phenylpyruvate | cytosol | 2.6.1.1, 2.6.1.5, 2.6.1.57, 2.6.1.9 | k79_116_51 or k79_60_60 or k79_65_20 or k79_85_50 or k79_90_23 | -
Prephenate dehydratase | H+ + Prephenate => CO2 + H2O + Phenylpyruvate | cytosol | 4.2.1.51, 4.2.1.91 | k79_28_44 | -
Anthranilate phosphoribosyltransferase | Anthranilate + 5-Phospho-alpha-D-ribose 1-diphosphate => Diphosphate + N-(5-Phospho-D-ribosyl)anthranilate | cytosol | 2.4.2.18 | - | -
Phosphoribosylanthranilate isomerase (irreversible) | N-(5-Phospho-D-ribosyl)anthranilate => 1-(2-Carboxyphenylamino)-1-deoxy-D-ribulose 5-phosphate | cytosol | 5.3.1.24 | - | -
Indole-3-glycerol-phosphate synthase | 1-(2-Carboxyphenylamino)-1-deoxy-D-ribulose 5-phosphate + H+ => C'-(3-Indolyl)-glycerol 3-phosphate + CO2 + H2O | cytosol | 4.1.1.48 | - | -
Tryptophan synthase (indoleglycerol phosphate) | C'-(3-Indolyl)-glycerol 3-phosphate + L-Serine => Glyceraldehyde 3-phosphate + H2O + L-Tryptophan | cytosol | 4.2.1.20 | - | -

Genes: k79_28_44, k79_28_96, k79_28_95, k79_50_98, k79_117_54, k79_29_7, k79_116_51, k79_60_60, k79_65_20, k79_85_50, k79_90_23, k79_28_94, k79_110_11